SRR9220675.asm1 (Gibbons-Lab/2021_microbiome_course_data): Transport, Inner Membrane (part 1 of 2)
Organism: an organism or community that the file does not name
163 reactions and 96 genes.
The model file names no subsystems; reactions are grouped by the subsystem or pathway that their identifiers have in BiGG, VMH, KEGG or MetaCyc, so a group may be only a fragment of its pathway.

1. 1,2 diacylglycerol transport via flipping (periplasm to cytoplasm, n-C12:0) (12DGR120tipp)
   1,2-Diacyl-sn-glycerol (didodecanoyl, n-C12:0) [periplasm] => 1,2-Diacyl-sn-glycerol (didodecanoyl, n-C12:0) [cytosol]
   MetaNetX MNXR94675

2. 1,2 diacylglycerol transport via flipping (periplasm to cytoplasm, n-C14:0) (12DGR140tipp)
   1,2-Diacyl-sn-glycerol (ditetradecanoyl, n-C14:0) [periplasm] => 1,2-Diacyl-sn-glycerol (ditetradecanoyl, n-C14:0) [cytosol]
   MetaNetX MNXR94676

3. 1,2 diacylglycerol transport via flipping (periplasm to cytoplasm, n-C14:1) (12DGR141tipp)
   1,2-Diacyl-sn-glycerol (ditetradec-7-enoyl, n-C14:1) [periplasm] => 1,2-Diacyl-sn-glycerol (ditetradec-7-enoyl, n-C14:1) [cytosol]
   MetaNetX MNXR94677

4. 1,2 diacylglycerol transport via flipping (periplasm to cytoplasm, n-C16:0) (12DGR160tipp)
   1,2-Diacyl-sn-glycerol (dihexadecanoyl, n-C16:0) [periplasm] => 1,2-Diacyl-sn-glycerol (dihexadecanoyl, n-C16:0) [cytosol]
   MetaNetX MNXR94678

5. 1,2 diacylglycerol transport via flipping (periplasm to cytoplasm, n-C16:1) (12DGR161tipp)
   1,2-Diacyl-sn-glycerol (dihexadec-9-enoyl, n-C16:1) [periplasm] => 1,2-Diacyl-sn-glycerol (dihexadec-9-enoyl, n-C16:1) [cytosol]
   MetaNetX MNXR94679

6. 1,2 diacylglycerol transport via flipping (periplasm to cytoplasm, n-C18:0) (12DGR180tipp)
   1,2-Diacyl-sn-glycerol (dioctadecanoyl, n-C18:0) [periplasm] => 1,2-Diacyl-sn-glycerol (dioctadecanoyl, n-C18:0) [cytosol]
   MetaNetX MNXR94680

7. 1,2 diacylglycerol transport via flipping (periplasm to cytoplasm, n-C18:1) (12DGR181tipp)
   1,2-Diacyl-sn-glycerol (dioctadec-11-enoyl, n-C18:1) [periplasm] => 1,2-Diacyl-sn-glycerol (dioctadec-11-enoyl, n-C18:1) [cytosol]
   MetaNetX MNXR94681

8. (R)-Propane-1,2-diol facilitated transport (periplasm) (12PPDRtpp)
   (R)-Propane-1,2-diol [periplasm] <=> (R)-Propane-1,2-diol [cytosol]
   Genes: k141_67_21
   MetaNetX MNXR94683

9. (S)-Propane-1,2-diol facilitated transport (periplasm) (12PPDStpp)
   (S)-Propane-1,2-diol [periplasm] <=> (S)-Propane-1,2-diol [cytosol]
   Genes: k141_67_21
   MetaNetX MNXR94684

10. 2-Acyl-sn-glycero-3-phosphoethanolamine (n-C14:1) transporter via facilitated diffusion (periplasm) (2AGPE141tipp)
   2-Acyl-sn-glycero-3-phosphoethanolamine (n-C14:1) [periplasm] => 2-Acyl-sn-glycero-3-phosphoethanolamine (n-C14:1) [cytosol]
   MetaNetX MNXR94752

11. 2-Acyl-sn-glycero-3-phosphoethanolamine (n-C16:1) transporter via facilitated diffusion (periplasm) (2AGPE161tipp)
   2-Acyl-sn-glycero-3-phosphoethanolamine (n-C16:1) [periplasm] => 2-Acyl-sn-glycero-3-phosphoethanolamine (n-C16:1) [cytosol]
   MetaNetX MNXR94754

12. 2-Acyl-sn-glycero-3-phosphoglycerol (n-C12:0) transporter via facilitated diffusion (periplasm) (2AGPG120tipp)
   2-Acyl-sn-glycero-3-phosphoglycerol (n-C12:0) [periplasm] => 2-Acyl-sn-glycero-3-phosphoglycerol (n-C12:0) [cytosol]
   MetaNetX MNXR94764

13. 2-Acyl-sn-glycero-3-phosphoglycerol (n-C14:0) transporter via facilitated diffusion (periplasm) (2AGPG140tipp)
   2-Acyl-sn-glycero-3-phosphoglycerol (n-C14:0) [periplasm] => 2-Acyl-sn-glycero-3-phosphoglycerol (n-C14:0) [cytosol]
   MetaNetX MNXR94765

14. 2-Acyl-sn-glycero-3-phosphoglycerol (n-C14:1) transporter via facilitated diffusion (periplasm) (2AGPG141tipp)
   2-Acyl-sn-glycero-3-phosphoglycerol (n-C14:1) [periplasm] => 2-Acyl-sn-glycero-3-phosphoglycerol (n-C14:1) [cytosol]
   MetaNetX MNXR94766

15. 2-Acyl-sn-glycero-3-phosphoglycerol (n-C16:0) transporter via facilitated diffusion (periplasm) (2AGPG160tipp)
   2-Acyl-sn-glycero-3-phosphoglycerol (n-C16:0) [periplasm] => 2-Acyl-sn-glycero-3-phosphoglycerol (n-C16:0) [cytosol]
   MetaNetX MNXR94767

16. 2-Acyl-sn-glycero-3-phosphoglycerol (n-C16:1) transporter via facilitated diffusion (periplasm) (2AGPG161tipp)
   2-Acyl-sn-glycero-3-phosphoglycerol (n-C16:1) [periplasm] => 2-Acyl-sn-glycero-3-phosphoglycerol (n-C16:1) [cytosol]
   MetaNetX MNXR94768

17. 2-Acyl-sn-glycero-3-phosphoglycerol (n-C18:0) transporter via facilitated diffusion (periplasm) (2AGPG180tipp)
   2-Acyl-sn-glycero-3-phosphoglycerol (n-C18:0) [periplasm] => 2-Acyl-sn-glycero-3-phosphoglycerol (n-C18:0) [cytosol]
   MetaNetX MNXR94769

18. 2-Acyl-sn-glycero-3-phosphoglycerol (n-C18:1) transporter via facilitated diffusion (periplasm) (2AGPG181tipp)
   2-Acyl-sn-glycero-3-phosphoglycerol (n-C18:1) [periplasm] => 2-Acyl-sn-glycero-3-phosphoglycerol (n-C18:1) [cytosol]
   MetaNetX MNXR94770

19. 4 Oxopentanoate transport via Na symport (4OXPTNtpp)
   4 Oxopentanoate [periplasm] + Sodium [periplasm] => 4 Oxopentanoate [cytosol] + Sodium [cytosol]

20. N-Acetyl-D-glucosamine transport via PEP:Pyr PTS  (periplasm) (ACGAptspp)
   N-Acetyl-D-glucosamine [periplasm] + Phosphoenolpyruvate [cytosol] => N-Acetyl-D-glucosamine 6-phosphate [cytosol] + Pyruvate [cytosol]
   Genes: k141_15_21 or k141_27_18 or (k141_15_21 and k141_95_33) or (k141_55_29 and k141_95_33) or (k141_94_16 and k141_95_33) or (k141_55_29 and k141_94_16 and k141_95_33)
   MetaNetX MNXR95253

21. N-acetyl-D-mannosamine transport via PTS  (periplasm) (ACMANAptspp)
   N-Acetyl-D-mannosamine [periplasm] + Phosphoenolpyruvate [cytosol] => N-Acetyl-D-mannosamine 6-phosphate [cytosol] + Pyruvate [cytosol]
   Genes: (k141_90_3 and k141_90_4 and k141_90_5) or (k141_90_3 and k141_90_4 and k141_90_5 and k141_95_33)
   MetaNetX MNXR95275

22. Adenine transport via proton symport (reversible) (periplasm) (ADEt2rpp)
   Adenine [periplasm] + H+ [periplasm] => Adenine [cytosol] + H+ [cytosol]
   Genes: k141_19_27 or k141_82_30
   Rhea 28719, 28720; MetaNetX MNXR95446

23. AEP transport via ABC system periplasm (AEPabcpp)
   2-Aminoethylphosphonate [periplasm] + ATP [cytosol] + H2O [cytosol] => 2-Aminoethylphosphonate [cytosol] + ADP [cytosol] + H+ [cytosol] + Phosphate [cytosol]
   Genes: k141_11_9
   Rhea 32775, 32776; MetaNetX MNXR95498

24. D-alanyl-D-alanine (DalaDala) transport via ABC system (periplasm) (ALAALAabcpp)
   D-Alanyl-D-alanine [periplasm] + ATP [cytosol] + H2O [cytosol] => ADP [cytosol] + D-Alanyl-D-alanine [cytosol] + H+ [cytosol] + Phosphate [cytosol]
   Genes: k141_49_14 or (k141_49_14 and k141_49_15 and k141_49_16) or (k141_49_30 and k141_49_31 and k141_49_32 and k141_49_33) or (k141_49_13 and k141_49_30 and k141_49_31 and k141_49_32 and k141_49_33)
   MetaNetX MNXR95677

25. L-alanine transport via ABC system (periplasm) (ALAabcpp)
   L-Alanine [periplasm] + ATP [cytosol] + H2O [cytosol] => ADP [cytosol] + L-Alanine [cytosol] + H+ [cytosol] + Phosphate [cytosol]
   Genes: (k141_40_13 and k141_40_14 and k141_40_16) or (k141_40_13 and k141_40_14 and k141_40_15 and k141_40_16)
   MetaNetX MNXR95703

26. D-allose transport via ABC system (periplasm) (ALLabcpp)
   D-Allose [periplasm] + ATP [cytosol] + H2O [cytosol] => ADP [cytosol] + D-Allose [cytosol] + H+ [cytosol] + Phosphate [cytosol]
   Genes: k141_19_61
   MetaNetX MNXR95775

27. Arbutin transport via PEP:Pyr PTS (periplasm) (ARBTptspp)
   Arbutin [periplasm] + Phosphoenolpyruvate [cytosol] => Arbutin 6-phosphate [cytosol] + Pyruvate [cytosol]
   Genes: (k141_19_17 and k141_95_33) or (k141_2_38 and k141_95_33) or (k141_43_52 and k141_95_33) or (k141_54_20 and k141_95_33)
   Rhea 34943, 34944; MetaNetX MNXR95932

28. L-arginine transport via ABC system (periplasm) (ARGabcpp), EC 3.6.3.21
   L-Arginine [periplasm] + ATP [cytosol] + H2O [cytosol] => ADP [cytosol] + L-Arginine [cytosol] + H+ [cytosol] + Phosphate [cytosol]
   Genes: k141_35_5 or (k141_16_7 and k141_49_61) or (k141_35_5 and k141_48_12) or (k141_35_6 and k141_35_7) or (k141_16_7 and k141_35_6 and k141_35_7) or (k141_16_7 and k141_35_6 and k141_49_59) or (k141_35_6 and k141_49_59 and k141_67_74) or (k141_48_11 and k141_48_13 and k141_83_2)
   Rhea 29879, 29880; MetaNetX MNXR95952

29. L lysine transport in via proton symport  periplasm (ARGt2pp)
   L-Arginine [periplasm] + H+ [periplasm] => L-Arginine [cytosol] + H+ [cytosol]
   Genes: k141_54_18

30. L-aspartate transport via ABC system (periplasm) (ASPabcpp), EC 3.6.3.21
   L-Aspartate [periplasm] + ATP [cytosol] + H2O [cytosol] => ADP [cytosol] + L-Aspartate [cytosol] + H+ [cytosol] + Phosphate [cytosol]
   Genes: (k141_43_24 and k141_43_26 and k141_48_13) or (k141_48_11 and k141_48_13 and k141_49_60) or (k141_48_11 and k141_48_13 and k141_83_2)
   Rhea 29039, 29040; MetaNetX MNXR96103

31. Bicarbonate transport via ABC system (periplasm) (BCT1_syn)
   ATP [cytosol] + H2O [cytosol] + Bicarbonate [periplasm] => ADP [cytosol] + H+ [cytosol] + Bicarbonate [cytosol] + Phosphate [cytosol]
   Genes: k141_4_20 and k141_79_37
   MetaNetX MNXR96227

32. Calcium transport via ABC system (periplasm) (CA2abcpp), EC 3.6.3.8
   ATP [cytosol] + Calcium [periplasm] + H2O [cytosol] => ADP [cytosol] + Calcium [cytosol] + H+ [cytosol] + Phosphate [cytosol]
   Genes: k141_55_32 or k141_67_70
   Rhea 18105, 18106; MetaNetX MNXR96434

33. Lysine/Cadaverine antiporter (periplasm) (CADVtpp)
   1,5-Diaminopentane [cytosol] + H+ [periplasm] + L-Lysine [periplasm] => 1,5-Diaminopentane [periplasm] + H+ [cytosol] + L-Lysine [cytosol]
   MetaNetX MNXR96445

34. Cellobiose transport via PEPPyr PTS (CELBpts)
   Cellobiose [extracellular space] + Phosphoenolpyruvate [cytosol] => 6-Phospho-beta-D-glucosyl-(1,4)-D-glucose [cytosol] + Pyruvate [cytosol]
   Genes: k141_95_33 or (k141_2_38 and k141_95_33) or (k141_66_44 and k141_95_33) or (k141_66_45 and k141_95_33) or (k141_54_22 and k141_66_44 and k141_95_33) or (k141_54_23 and k141_66_44 and k141_95_33) or (k141_54_23 and k141_66_103 and k141_66_45 and k141_95_33) or (k141_66_44 and k141_66_45 and k141_66_46 and k141_95_33)
   MetaNetX MNXR96586

35. L-Cysteinylglycine (Cys-Gly) transport via ABC system (periplasm) (CGLYabcpp)
   ATP [cytosol] + Cys Gly [periplasm] + H2O [cytosol] => ADP [cytosol] + Cys Gly [cytosol] + H+ [cytosol] + Phosphate [cytosol]
   Genes: (k141_49_30 and k141_49_31 and k141_49_32 and k141_49_33) or (k141_49_13 and k141_49_30 and k141_49_31 and k141_49_32 and k141_49_33)
   MetaNetX MNXR96656

36. Chitobiose transport via PEP:Pyr PTS (periplasm) (CHTBSptspp)
   N,N'-diacetylchitobiose [periplasm] + Phosphoenolpyruvate [cytosol] => Diacetylchitobiose-6-phosphate [cytosol] + Pyruvate [cytosol]
   Genes: k141_95_33 or (k141_54_23 and k141_66_44 and k141_95_33)
   MetaNetX MNXR138170

37. Chloramphenicol transport via diffusion  periplasm to cytosol (CMt2ppi)
   Chloramphenicol [periplasm] => Chloramphenicol [cytosol]

38. CO2 transporter via diffusion (periplasm) (CO2tpp)
   CO2 [periplasm] <=> CO2 [cytosol]
   Genes: none (spontaneous)
   MetaNetX MNXR96810

39. Creatine transport via proton symport  reversible  periplasm (CREATtpp)
   Creatine cytosol [periplasm] + H+ [periplasm] => Creatine cytosol [cytosol] + H+ [cytosol]

40. L-carnitine transport via ABC system (periplasm) (CRNabcpp)
   ATP [cytosol] + L-Carnitine [periplasm] + H2O [cytosol] => ADP [cytosol] + L-Carnitine [cytosol] + H+ [cytosol] + Phosphate [cytosol]
   Genes: k141_59_21
   Rhea 38719, 38720; MetaNetX MNXR96905

41. Copper transport via ABC system (periplasm) (CUabcpp), EC 3.6.3.4
   ATP [cytosol] + Copper [periplasm] + H2O [cytosol] => ADP [cytosol] + Copper [cytosol] + H+ [cytosol] + Phosphate [cytosol]
   Genes: k141_2_52 or k141_48_39
   Rhea 10376, 10377; MetaNetX MNXR96952

42. Co transport via diffusion (periplasm to cytosol) (Cotpp)
   Carbon monoxide [periplasm] <=> Carbon monoxide [cytosol]
   Genes: none (spontaneous)
   MetaNetX MNXR96863

43. D-alanine transport via ABC peptide transporter (DALAabcpp)
   D-Alanine [periplasm] + ATP [cytosol] + H2O [cytosol] => ADP [cytosol] + D-Alanine [cytosol] + H+ [cytosol] + Phosphate [cytosol]
   Genes: k141_40_13 and k141_40_14 and k141_40_15 and k141_40_16

44. D-arabinose transport via proton antiport (periplasm) (DARBt3ipp)
   D Arabinose [cytosol] + H+ [periplasm] => D Arabinose [periplasm] + H+ [cytosol]
   Genes: k141_4_12
   MetaNetX MNXR97149

45. 2-dehydro-3-deoxy-D-gluconate transport via proton symport, reversible (periplasm) (DDGLCNt2rpp)
   2-Dehydro-3-deoxy-D-gluconate [periplasm] + H+ [periplasm] => 2-Dehydro-3-deoxy-D-gluconate [cytosol] + H+ [cytosol]
   Genes: k141_40_25
   Rhea 29943, 29944; MetaNetX MNXR138207

46. Fatty-acid--CoA ligase (isovalerate transport via vectoral Co-A coupling) (FACOAL50It2pp)
   3-Methylbutanoic acid [periplasm] + ATP [cytosol] + Coenzyme A [cytosol] + H+ [periplasm] => AMP [cytosol] + H+ [cytosol] + Isovaleryl-CoA [cytosol] + Diphosphate [cytosol]
   MetaNetX MNXR99202

47. Formaldehyde transport via diffusion (periplasm) (FALDtpp)
   Formaldehyde [periplasm] <=> Formaldehyde [cytosol]
   Genes: none (spontaneous)
   MetaNetX MNXR99238

48. Iron (II) transport via ABC system (GTP) (periplasm) (FE2Gabcpp)
   Fe2+ [periplasm] + GTP [cytosol] + H2O [cytosol] => Fe2+ [cytosol] + GDP [cytosol] + H+ [cytosol] + Phosphate [cytosol]
   Genes: k141_4_13 or k141_67_8
   MetaNetX MNXR99502

49. Iron (III) transport via ABC system (GTP) (periplasm) (FE3Gabcpp)
   Iron (Fe3+) [periplasm] + GTP [cytosol] + H2O [cytosol] => Iron (Fe3+) [cytosol] + GDP [cytosol] + H+ [cytosol] + Phosphate [cytosol]
   Genes: k141_67_8
   MetaNetX MNXR99513

50. Enterochelin transport2 via ABC system periplasm (FEENTER2tpp)
   ATP [cytosol] + Enterochelin [cytosol] + H2O [cytosol] => ADP [cytosol] + Enterochelin [periplasm] + H+ [cytosol] + Phosphate [cytosol]
   Genes: k141_43_61 or k141_78_30
   MetaNetX MNXR99542

51. Fructose transport via PEP:Pyr PTS (f6p generating) (periplasm) (FRUpts2pp)
   D-Fructose [periplasm] + Phosphoenolpyruvate [cytosol] => D-Fructose 6-phosphate [cytosol] + Pyruvate [cytosol]
   Genes: (k141_90_3 and k141_90_4 and k141_90_5) or (k141_90_3 and k141_90_4 and k141_90_5 and k141_95_33)
   MetaNetX MNXR99662

52. D-fructose transport via PEP:Pyr PTS (periplasm) (FRUptspp)
   D-Fructose [periplasm] + Phosphoenolpyruvate [cytosol] => D-Fructose 1-phosphate [cytosol] + Pyruvate [cytosol]
   Genes: k141_95_35 or (k141_95_33 and k141_95_35)
   MetaNetX MNXR99661

53. Sn-glycerol-3-phosphoethanolamine transport via ABC system (periplasm) (G3PEabcpp)
   ATP [cytosol] + Sn-Glycero-3-phosphoethanolamine [periplasm] + H2O [cytosol] => ADP [cytosol] + Sn-Glycero-3-phosphoethanolamine [cytosol] + H+ [cytosol] + Phosphate [cytosol]
   Genes: k141_94_11 or (k141_94_11 and k141_94_13)
   MetaNetX MNXR99883

54. Sn-glycerol-3-phosphoglycerol transport via ABC system (periplasm) (G3PGabcpp)
   ATP [cytosol] + Glycerophosphoglycerol [periplasm] + H2O [cytosol] => ADP [cytosol] + Glycerophosphoglycerol [cytosol] + H+ [cytosol] + Phosphate [cytosol]
   Genes: k141_94_11 or (k141_94_11 and k141_94_13)
   MetaNetX MNXR99885

55. D-glucosamine transport via PEP:Pyr PTS (periplasm) (GAMptspp)
   D-Glucosamine [periplasm] + Phosphoenolpyruvate [cytosol] => D-Glucosamine 6-phosphate [cytosol] + Pyruvate [cytosol]
   Genes: (k141_90_3 and k141_90_4 and k141_90_5) or (k141_90_3 and k141_90_4 and k141_90_5 and k141_95_33)
   MetaNetX MNXR100034

56. D-glucuronate transport via proton symport, reversible (periplasm) (GLCURt2rpp)
   D-Glucuronate [periplasm] + H+ [periplasm] => D-Glucuronate [cytosol] + H+ [cytosol]
   Genes: k141_40_25
   Rhea 28955, 28956; MetaNetX MNXR100234

57. D-glucose transport via ABC system (periplasm) (GLCabcpp), EC 3.6.3.17
   ATP [cytosol] + D-Glucose [periplasm] + H2O [cytosol] => ADP [cytosol] + D-Glucose [cytosol] + H+ [cytosol] + Phosphate [cytosol]
   Genes: k141_94_11
   MetaNetX MNXR100236

58. D-glucose transport via PEP:Pyr PTS (periplasm) (GLCptspp)
   D-Glucose [periplasm] + Phosphoenolpyruvate [cytosol] => D-Glucose 6-phosphate [cytosol] + Pyruvate [cytosol]
   Genes: k141_27_18 or (k141_55_29 and k141_95_33) or (k141_94_16 and k141_95_33) or (k141_55_29 and k141_94_16 and k141_95_33) or (k141_90_3 and k141_90_4 and k141_90_5) or (k141_90_3 and k141_90_4 and k141_90_5 and k141_95_33)
   MetaNetX MNXR100237

59. L-glutamine transport via ABC system (periplasm) (GLNabcpp), EC 3.6.3.21
   ATP [cytosol] + L-Glutamine [periplasm] + H2O [cytosol] => ADP [cytosol] + L-Glutamine [cytosol] + H+ [cytosol] + Phosphate [cytosol]
   Genes: (k141_16_7 and k141_43_26) or (k141_16_7 and k141_49_61) or (k141_35_6 and k141_43_26) or (k141_35_6 and k141_49_61)
   Rhea 29895, 29896; MetaNetX MNXR100258

60. 4-aminobutyrate/glutamate antiport (periplasm) (GLUABUTt7pp)
   4-Aminobutanoate [cytosol] + L-Glutamate [periplasm] <=> 4-Aminobutanoate [periplasm] + L-Glutamate [cytosol]
   Genes: k141_43_64
   Rhea 28919, 28920; MetaNetX MNXR100276

61. L-glutamate transport via ABC system (periplasm) (GLUabcpp), EC 3.6.3.21
   ATP [cytosol] + L-Glutamate [periplasm] + H2O [cytosol] => ADP [cytosol] + L-Glutamate [cytosol] + H+ [cytosol] + Phosphate [cytosol]
   Genes: (k141_43_24 and k141_43_26 and k141_48_13) or (k141_48_11 and k141_48_13 and k141_49_60) or (k141_48_11 and k141_48_13 and k141_83_2)
   Rhea 29035, 29036; MetaNetX MNXR100299

62. Glyceraldehyde facilitated diffusion (periplasm) (GLYALDtpp)
   D-Glyceraldehyde [periplasm] <=> D-Glyceraldehyde [cytosol]
   Genes: k141_67_21
   MetaNetX MNXR100311

63. Sn-Glycerol 3-phosphate transport via ABC system (periplasm) (GLYC3Pabcpp), EC 3.6.3.20
   ATP [cytosol] + Glycerol 3-phosphate [periplasm] + H2O [cytosol] => ADP [cytosol] + Glycerol 3-phosphate [cytosol] + H+ [cytosol] + Phosphate [cytosol]
   Genes: k141_94_11 or (k141_94_11 and k141_94_13)
   Rhea 21668, 21669; MetaNetX MNXR100320

64. Glycerol transport via channel (periplasm) (GLYCtpp)
   Glycerol [cytosol] <=> Glycerol [periplasm]
   Genes: k141_67_21 (can also be spontaneous)
   Rhea 29675, 29676; MetaNetX MNXR100343

65. Glycine transport via facillitated diffusion (GLYtpp)
   Glycine [cytosol] <=> Glycine [periplasm]
   Genes: k141_67_21

66. Guanine transport in via proton symport (periplasm) (GUAt2pp)
   Guanine [periplasm] + H+ [periplasm] => Guanine [cytosol] + H+ [cytosol]
   Genes: k141_19_27 or k141_82_30
   MetaNetX MNXR100466

67. Guanine transport via diffusion (periplasm) (GUAtpp)
   Guanine [periplasm] <=> Guanine [cytosol]
   Genes: k141_19_27 or k141_82_30
   MetaNetX MNXR100465

68. H2O transport via diffusion (periplasm) (H2Otpp)
   H2O [periplasm] <=> H2O [cytosol]
   Genes: none (spontaneous)
   Rhea 29667, 29668; MetaNetX MNXR98641

69. Hydrogen transport diffusion (periplasm) (H2tpp)
   Hydrogen [periplasm] <=> Hydrogen [cytosol]
   Genes: k141_2_45 (can also be spontaneous)
   MetaNetX MNXR100495

70. Mercury  Hg2  transport via diffusion  periplasm to cytoplasm (HG2tppi)
   Mercury charged 2 [periplasm] => Mercury charged 2 [cytosol]

71. L-histidine transport via ABC system (periplasm) (HISabcpp), EC 3.6.3.21
   ATP [cytosol] + H2O [cytosol] + L-Histidine [periplasm] => ADP [cytosol] + H+ [cytosol] + L-Histidine [cytosol] + Phosphate [cytosol]
   Genes: k141_35_7 or (k141_35_5 and k141_35_7) or (k141_40_13 and k141_40_14 and k141_40_16) or (k141_48_11 and k141_48_13 and k141_83_2)
   Rhea 29891, 29892; MetaNetX MNXR100644

72. H+/K+ gastric/non-gastric P-ATPase and ABC ATPase (periplasm) (HKtpp), EC 3.6.3.10, 3.6.3.12
   ATP [cytosol] + H2O [cytosol] + Potassium [periplasm] => ADP [cytosol] + H+ [periplasm] + Potassium [cytosol] + Phosphate [cytosol]
   Genes: k141_67_3 and k141_67_4
   Rhea 16777, 16778; MetaNetX MNXR100657

73. Hypoxanthine transport in via proton symport (periplasm) (HXANt2pp)
   H+ [periplasm] + Hypoxanthine [periplasm] => H+ [cytosol] + Hypoxanthine [cytosol]
   Genes: k141_19_27
   MetaNetX MNXR100748

74. Hypoxanthine transport (periplasm) (HYXNtpp)
   Hypoxanthine [periplasm] <=> Hypoxanthine [cytosol]
   Genes: k141_19_27
   MetaNetX MNXR100749

75. L-isoleucine transport via ABC system (periplasm) (ILEabcpp)
   ATP [cytosol] + H2O [cytosol] + L-Isoleucine [periplasm] => ADP [cytosol] + H+ [cytosol] + L-Isoleucine [cytosol] + Phosphate [cytosol]
   Genes: (k141_40_13 and k141_40_14 and k141_40_15) or (k141_48_11 and k141_48_13 and k141_83_2) or (k141_40_13 and k141_40_14 and k141_40_15 and k141_40_16)
   Rhea 29819, 29820; MetaNetX MNXR100821

76. L-isoleucine reversible transport via proton symport (periplasm) (ILEt2rpp)
   H+ [periplasm] + L-Isoleucine [periplasm] => H+ [cytosol] + L-Isoleucine [cytosol]
   Genes: k141_11_1
   MetaNetX MNXR100822

77. L-leucine transport via ABC system (periplasm) (LEUabcpp)
   ATP [cytosol] + H2O [cytosol] + L-Leucine [periplasm] => ADP [cytosol] + H+ [cytosol] + L-Leucine [cytosol] + Phosphate [cytosol]
   Genes: (k141_40_13 and k141_40_14 and k141_40_15) or (k141_40_13 and k141_40_14 and k141_40_16) or (k141_48_11 and k141_48_13 and k141_83_2) or (k141_40_13 and k141_40_14 and k141_40_15 and k141_40_16)
   Rhea 29807, 29808; MetaNetX MNXR101054

78. L-leucine reversible transport via proton symport (periplasm) (LEUt2rpp)
   H+ [periplasm] + L-Leucine [periplasm] => H+ [cytosol] + L-Leucine [cytosol]
   Genes: k141_11_1
   MetaNetX MNXR101055

79. L-lysine transport via ABC system (periplasm) (LYSabcpp), EC 3.6.3.21
   ATP [cytosol] + H2O [cytosol] + L-Lysine [periplasm] => ADP [cytosol] + H+ [cytosol] + L-Lysine [cytosol] + Phosphate [cytosol]
   Genes: k141_35_5 or (k141_16_7 and k141_49_61) or (k141_35_5 and k141_48_12) or (k141_43_25 and k141_43_26) or (k141_16_7 and k141_35_5 and k141_35_6 and k141_35_7)
   Rhea 29887, 29888; MetaNetX MNXR101265

80. Maltohexaose transport via ABC system (periplasm) (MALTHXabcpp)
   ATP [cytosol] + H2O [cytosol] + Maltohexaose [periplasm] => ADP [cytosol] + H+ [cytosol] + Maltohexaose [cytosol] + Phosphate [cytosol]
   Genes: (k141_94_11 and k141_94_13) or (k141_94_11 and k141_94_12 and k141_94_13)
   MetaNetX MNXR101353

81. Maltose transport via ABC system (periplasm) (MALTabcpp), EC 3.6.3.19
   ATP [cytosol] + H2O [cytosol] + Maltose [periplasm] => ADP [cytosol] + H+ [cytosol] + Maltose [cytosol] + Phosphate [cytosol]
   Genes: (k141_94_11 and k141_94_13) or (k141_94_11 and k141_94_12 and k141_94_13)
   Rhea 22132, 22133; MetaNetX MNXR101362

82. Maltose transport via PEP:Pyr PTS (periplasm) (MALTptspp)
   Maltose [periplasm] + Phosphoenolpyruvate [cytosol] => Maltose 6'-phosphate [cytosol] + Pyruvate [cytosol]
   Genes: (k141_55_29 and k141_95_33) or (k141_94_16 and k141_95_33) or (k141_55_29 and k141_94_16 and k141_95_33)
   MetaNetX MNXR101363

83. 2-O-alpha-mannosyl-D-glycerate transport via PEP:Pyr PTS (periplasm) (MANGLYCptspp)
   2(alpha-D-Mannosyl)-D-glycerate [periplasm] + Phosphoenolpyruvate [cytosol] => 2(alpha-D-Mannosyl-6-phosphate)-D-glycerate [cytosol] + Pyruvate [cytosol]
   Genes: k141_95_33 and k141_95_35
   MetaNetX MNXR101394